Biosynthesis of 12-, 14- and 16-membered macrolides in Nakamurella multipartita (strain ATCC 700099 / DSM 44233 / JCM 9543 / Y-104)
Subsystem of Path2Models BMID000000140506, a genome-scale metabolic model of Nakamurella multipartita (strain ATCC 700099 / DSM 44233 / JCM 9543 / Y-104). It holds 2 reactions.
The model assigns no subsystems; reactions are grouped by the KEGG pathway of their KEGG reaction, so a group may be only a fragment of its pathway. Arrows are two-way because the pipeline did not curate directions.

- H(+) + dTDP + erythromycin D <=> dTDP-3-dimethylamino-3,4,6-trideoxy-alpha-D-glucose + 3-O-alpha-mycarosylerythronolide B in the intracellular. dTDP-D-desosamine:3-O-mycarosylerythronolide-B 5-O-beta-D-desosaminyltransferase (EC 2.4.1.278), no gene assigned. KEGG R05531.
- H(+) + dTDP + 3-O-alpha-mycarosylerythronolide B <=> erythronolide B + dTDP-D-mycarose in the intracellular. dTDP-L-mycarose:erythronolide-B 3-O-alpha-mycarosyltransferase (EC 2.4.1.-), no gene assigned. KEGG R05530.